68892.124 (emmamglass/ProbioticsAndWomensHealth): Phenylalanine metabolism
Organism: Streptococcus infantis
10 reactions and 12 genes.
The model file names no subsystems; reactions are grouped by the subsystem or pathway that their identifiers have in BiGG, VMH, KEGG or MetaCyc, so a group may be only a fragment of its pathway.
Gene identifiers with a prefix, such as dex:HWD60_13890, appear to be sequence matches in KEGG and can belong to other species.

1. 2,3-Dehydroadipyl-Coa Hydratase (rxn37816_c), EC 4.2.1.17
   (3S)-3-Hydroxyadipyl-CoA ⇌ 5-Carboxy-2-pentenoyl-CoA + H2O  (cytosol)
   Genes: dex:HWD60_13890

2. Caffeoyl-CoA O-methyltransferase (rxn33688_c), EC 2.1.1.104
   Caffeoyl-CoA + S-Adenosyl-L-methionine ⇌ Feruloyl-CoA + S-Adenosyl-homocysteine + H+  (cytosol)
   Genes: bce:BC4378

3. Phenylalanine Transaminase (rxn38254_c), EC 2.6.1.1, 2.6.1.5, 2.6.1.57
   L-Glutamate + Phenylpyruvate ⇌ 2-Oxoglutarate + L-Phenylalanine  (cytosol)
   Genes: mdv:C5Q96_00430

4. 2-phenylacetamide amidohydrolase (rxn32389_c), EC 3.5.1.4
   2-Phenylacetamide + H2O + H+ ⇌ NH3 + PACT  (cytosol)
   Genes: fbt:D770_25305 or lagg:B0E33_10030 or vei:Veis_0353

5. Phenylacetate-Coa Ligase (rxn30045_c), EC 6.2.1.30
   PACT + ATP + CoA → Phenylacetyl-CoA + PPi + AMP + 2 H+  (cytosol)
   Genes: dwd:DSCW_47150 or hau:Haur_0374

6. Phenylacetyl-Coa:Oxygen Oxidoreductase (1,2-Epoxidizing) (rxn16679_c), EC 1.14.13.149
   NADPH + O2 + H+ + Phenylacetyl-CoA → 2-(1,2-Epoxy-1,2-dihydrophenyl)acetyl-CoA + H2O + NADP  (cytosol)
   Genes: hqi:H9L05_13835

7. R09840 (rxn16681_c), EC 3.1.2.-
   H2O + Phenylacetyl-CoA → 2-phenylacetate + CoA + H+  (cytosol)
   Genes: euc:EC1_17990

8. 2-hydroxy-6-ketononotrienedioate hydrolase (rxn04604_c), EC 3.7.1.-, 3.7.1.14
   2-Hydroxy-6-ketononatrienedioate + H2O → Oxopent-4-enoate + H+ + Fumarate  (cytosol)
   Genes: bww:bwei_1512

9. 2-Hydroxy-6-Oxonona-2,4-Diene-1,9-Dioate Succinylhydrolase (rxn01895_c), EC 3.7.1.-, 3.7.1.14
   2-Hydroxy-6-oxonona-2,4-diene-1,9-dioate + H2O → Succinate + H+ + Oxopent-4-enoate  (cytosol)
   Genes: bww:bwei_1512

10. Acetaldehyde Dehydrogenase (Acetylating) (rxn32711_c), EC 1.2.1.10
   NAD + CoA + Acetaldehyde ⇌ NADH + Acetyl-CoA + H+  (cytosol)
   Genes: sgw:D7D53_08255

Genes: dwd:DSCW_47150, hau:Haur_0374, dex:HWD60_13890, bce:BC4378, mdv:C5Q96_00430, fbt:D770_25305, lagg:B0E33_10030, vei:Veis_0353, hqi:H9L05_13835, euc:EC1_17990, bww:bwei_1512, sgw:D7D53_08255